One subsystem of Pseudomonas aeruginosa PAO1 SEED model (binfalse/BiVeS-SBML), a genome-scale metabolic model of Pseudomonas aeruginosa PAO1: 3 reactions and 2 genes.

1. D-Xylulose 5-phosphate D-glyceraldehyde-3-phosphate-lyase, EC 4.1.2.9
   Phosphate + H+ + D-Xylulose5-phosphate → H2O + Glyceraldehyde3-phosphate + Acetylphosphate  (cytosol)
   Genes: peg.3613

2. D-Fructose-6-phosphate D-erythrose-4-phosphate-lyase, EC 4.1.2.9
   Phosphate + H+ + D-fructose-6-phosphate ⇌ H2O + Acetylphosphate + D-Erythrose4-phosphate  (cytosol)
   Genes: peg.3613

3. (R)-Lactate:NAD+ oxidoreductase, EC 1.1.1.28
   NAD + D-Lactate ⇌ NADH + Pyruvate + H+  (cytosol)
   Genes: peg.928

Subsystem: Fermentations: Lactate